bile acids 3-O-epimerization in an organism or community that the file does not name
Subsystem of filtered-Reactions.tbl (DriesClose/Validation-PaRMMoSaHN), a genome-scale metabolic model of an organism or community that the file does not name. It holds 6 reactions and 2 genes.

1. 3alpha-Hydroxy-5beta-cholanate:NAD+ oxidoreductase (rxn02890_c0), EC 1.1.1.52
   NAD + Lithocholate <=> H+ + NADH + 3-Oxo-5beta-cholanate  (cytosol)
   Genes: BPNJPA_11620
   KEGG R04139; MetaNetX MNXR108682

2. 3beta-hydroxycholanate 3-dehydrogenase (NADP+) forming isoLCA (rxn42689_c0), EC 1.1.1.357
   NADP + Isolithocholate <=> H+ + NADPH + 3-Oxo-5beta-cholanate  (cytosol)
   Genes: BPNJPA_13370

3. 3,7,12-trioxo-5beta-cholanate dehydrogenase (rxn21854_c0), EC 1.1.1.52
   NAD + Cholate <=> H+ + NADH + (5beta,7alpha,12alpha)-7,12-dihydroxy-3-oxocholan-24-oate  (cytosol)
   Genes: BPNJPA_11620

4. 3alpha-hydroxycholanate dehydrogenase (NAD+) utilizing DCA (rxn45097_c0), EC 1.1.1.52
   NAD + Deoxycholate <=> H+ + NADH + (5beta,12alpha)-12-hydroxy-3-oxocholan-24-oate  (cytosol)
   Genes: BPNJPA_11620

5. 3beta-hydroxycholanate 3-dehydrogenase (NADP+) forming isoDCA (rxn48035_c0), EC 1.1.1.357
   NADP + 3beta,12alpha-dihydroxy-5beta-cholan-24-oate <=> H+ + NADPH + (5beta,12alpha)-12-hydroxy-3-oxocholan-24-oate  (cytosol)
   Genes: BPNJPA_13370

6. 3-alpha hydroxysteroid dehydrogenase, NAD+ dependent (rxn90075_c0), EC 1.1.1.52
   NAD [cytosol] + Cholate [extracellular space] <=> H+ [cytosol] + NADH [cytosol] + (5beta,7alpha,12alpha)-7,12-dihydroxy-3-oxocholan-24-oate [extracellular space]
   Genes: BPNJPA_11620